Path2Models BMID000000142371: Fluorobenzoate degradation
Organism: Pseudomonas stutzeri DSM 10701
11 reactions and 6 genes.
The model assigns no subsystems; reactions are grouped by the KEGG pathway of their KEGG reaction, so a group may be only a fragment of its pathway. Arrows are two-way because the pipeline did not curate directions.

reaction | equation | compartment | EC | gene rule | PMID
MNXR17853_i: 3-fluorocatechol:oxygen 1,2-oxidoreductase | 2 H(+) + 2-fluoromuconate <=> dioxygen + 3-fluorocatechol | intracellular | 1.13.11.1 | PSJM300_08900 | -
MNXR60658_i: 3-fluorocyclohexadiene-cis,cis-1,2-diol-1-carboxylate:NAD+oxidoreductase (decarboxylating) | H(+) + NAD(+) + 3-Fluorocyclohexadiene-cis,cis-1,2-diol-1-carboxylate <=> H(+) + NADH(2-) + CO(2) + 3-fluorocatechol | intracellular | 1.3.1.25 | PSJM300_08880 | -
MNXR60660_i: 4-fluorocyclohexadiene-cis,cis-1,2-diol-1-carboxylate:NAD+oxidoreductase (decarboxylating) | H(+) + NAD(+) + 4-Fluorocyclohexadiene-cis,cis-1,2-diol-1-carboxylate <=> H(+) + NADH(2-) + CO(2) + 4-Fluorocatechol | intracellular | 1.3.1.25 | PSJM300_08880 | -
MNXR60659_i: 5-Fluorocyclohexadiene-cis,cis-1,2-diol-1-carboxylate:NAD+oxidoreductase (decarboxylating) | H(+) + NAD(+) + 5-Fluorocyclohexadiene-cis,cis-1,2-diol-1-carboxylate <=> H(+) + NADH(2-) + CO(2) + 4-Fluorocatechol | intracellular | 1.3.1.25 | PSJM300_08880 | -
MNXR44384_i: 4-fluorocatechol:oxygen 1,2-oxidoreductase | 2 H(+) + 3-Fluoro-cis,cis-muconate <=> dioxygen + 4-Fluorocatechol | intracellular | 1.13.11.1 | PSJM300_08900 | -
MNXR44379_i: 3-fluorobenzoate,NADH:oxygen oxidoreductase (1,2-hydroxylating) | H(+) + NADH(2-) + dioxygen + 3-fluorobenzoate <=> NAD(+) + 5-Fluorocyclohexadiene-cis,cis-1,2-diol-1-carboxylate | intracellular | 1.14.12.10 | PSJM300_08865 or PSJM300_08870 or PSJM300_08875 | -
MNXR44380_i: 4-fluorobenzoate,NADH:oxygen oxidoreductase (1,2-hydroxylating) | H(+) + NADH(2-) + dioxygen + 4-fluorobenzoate <=> NAD(+) + 4-Fluorocyclohexadiene-cis,cis-1,2-diol-1-carboxylate | intracellular | 1.14.12.10 | PSJM300_08865 or PSJM300_08870 or PSJM300_08875 | -
MNXR44376_i: 2-fluorobenzoate,NADH:oxygen oxidoreductase (1,2-hydroxylating) | H(+) + NADH(2-) + dioxygen + 2-fluorobenzoate <=> NAD(+) + 2-Fluorocyclohexadiene-cis,cis-1,2-diol-1-carboxylate | intracellular | 1.14.12.10 | PSJM300_08865 or PSJM300_08870 or PSJM300_08875 | -
MNXR44377_i: 2-fluorobenzoate,NADH:oxygen oxidoreductase (1,2-hydroxylating) | H(+) + NADH(2-) + dioxygen + 2-fluorobenzoate <=> NAD(+) + 6-Fluorocyclohexadiene-cis,cis-1,2-diol-1-carboxylate | intracellular | 1.14.12.10 | PSJM300_08865 or PSJM300_08870 or PSJM300_08875 | -
MNXR44378_i: 3-fluorobenzoate,NADH:oxygen oxidoreductase (1,2-hydroxylating) | H(+) + NADH(2-) + dioxygen + 3-fluorobenzoate <=> NAD(+) + 3-Fluorocyclohexadiene-cis,cis-1,2-diol-1-carboxylate | intracellular | 1.14.12.10 | PSJM300_08865 or PSJM300_08870 or PSJM300_08875 | -
MNXR44385_i: 4-fluoromuconolactone lyase (decyclizing) | H(+) + 3-Fluoro-cis,cis-muconate <=> 4-Fluoromuconolactone | intracellular | 5.5.1.1 | PSJM300_08890 | -

Genes: PSJM300_08900, PSJM300_08865, PSJM300_08870, PSJM300_08875, PSJM300_08880, PSJM300_08890